Leptolyngbya_sp.O-77 (paromita98/RECONSTRUCTION-OF-GENOME-SCALE-METABOLIC-MODEL): Entner-Doudoroff pathway III (semi-phosphorylative)
Organism: an organism or community that the file does not name
12 reactions and 6 genes.

reaction | equation | compartment | EC | gene rule | PMID
rxn00459_c0: 2-phospho-D-glycerate hydro-lyase (phosphoenolpyruvate-forming) | 2-Phospho-D-glycerate <-> H2O + Phosphoenolpyruvate | cytosol | 4.2.1.11 | NZ_AP017367_1_1406654_1407637 | -
rxn00148_c0: ATP:pyruvate 2-O-phosphotransferase | H+ + ADP + Phosphoenolpyruvate -> Pyruvate + ATP | cytosol | 2.7.1.40 | NZ_AP017367_1_1684548_1682818 or NZ_AP017367_1_5405587_5404190 | -
rxn00304_c0: GTP:pyruvate 2-O-phosphotransferase | H+ + Phosphoenolpyruvate + GDP -> Pyruvate + GTP | cytosol | 2.7.1.40 | NZ_AP017367_1_1684548_1682818 or NZ_AP017367_1_5405587_5404190 | -
rxn00411_c0: CTP:pyruvate 2-O-phosphotransferase | H+ + Phosphoenolpyruvate + CDP -> Pyruvate + CTP | cytosol | 2.7.1.40 | NZ_AP017367_1_1684548_1682818 or NZ_AP017367_1_5405587_5404190 | -
rxn00460_c0: UTP:pyruvate 2-O-phosphotransferase | H+ + UDP + Phosphoenolpyruvate -> Pyruvate + UTP | cytosol | 2.7.1.40 | NZ_AP017367_1_1684548_1682818 or NZ_AP017367_1_5405587_5404190 | -
rxn00517_c0: ITP:pyruvate 2-O-phosphotransferase | H+ + Phosphoenolpyruvate + IDP -> Pyruvate + ITP | cytosol | 2.7.1.40 | NZ_AP017367_1_1684548_1682818 or NZ_AP017367_1_5405587_5404190 | -
rxn00840_c0: dATP:pyruvate 2-O-phosphotransferase | H+ + Phosphoenolpyruvate + dADP -> Pyruvate + dATP | cytosol | 2.7.1.40 | NZ_AP017367_1_1684548_1682818 or NZ_AP017367_1_5405587_5404190 | -
rxn01354_c0: dGTP:pyruvate 2-O-phosphotransferase | H+ + Phosphoenolpyruvate + dGDP -> Pyruvate + dGTP | cytosol | 2.7.1.40 | NZ_AP017367_1_1684548_1682818 or NZ_AP017367_1_5405587_5404190 | -
rxn01667_c0: NTP:pyruvate O2-phosphotransferase | H+ + Phosphoenolpyruvate + NDP -> Pyruvate + NTP | cytosol | 2.7.1.40 | NZ_AP017367_1_1684548_1682818 or NZ_AP017367_1_5405587_5404190 | -
rxn01106_c0: 2-Phospho-D-glycerate 2,3-phosphomutase | 2-Phospho-D-glycerate <-> 3-Phosphoglycerate | cytosol | 5.4.2.12 | NZ_AP017367_1_1991916_1990384 or NZ_AP017367_1_5404072_5403413 | -
rxn01121_c0: D-gluconate hydro-lyase (2-dehydro-3-deoxy-D-gluconate-forming) | GLCN -> H2O + 2-keto-3-deoxygluconate | cytosol | 4.2.1.140, 4.2.1.39 | NZ_AP017367_1_753655_751985 | -
rxn02936_c0: 3-Phospho-D-erythronate hydro-lyase | 3-Phospho-D-erythronate <-> H2O + Phosphoenol-4-deoxy-3-tetrulosonate | cytosol | 4.2.1.11 | NZ_AP017367_1_1406654_1407637 | -

Genes: NZ_AP017367_1_1684548_1682818, NZ_AP017367_1_5405587_5404190, NZ_AP017367_1_1406654_1407637, NZ_AP017367_1_1991916_1990384, NZ_AP017367_1_5404072_5403413, NZ_AP017367_1_753655_751985